Pathway: Biosynthesis of secondary metabolites - Parageobacillus caldoxylosilyticus (part 1 of 3)
KEGG pathway pcal01110
Organism: Parageobacillus caldoxylosilyticus (Prokaryotes > Bacteria > Bacilli > Parageobacillus)
Genes are placed on KEGG's reference pathway by orthology. The organism may not use every step.
Class: Pathway map

Valine/isoleucine biosynthesis, pyruvate => valine / 2-oxobutanoate => isoleucine (module M00019, complete in this genome):
Step 1: Pyruvate <=> (S)-2-Acetolactate. (S)-2-Acetolactate + CO2 <=> 2 Pyruvate (R00226, EC 2.2.1.6). Catalysed by acetolactate synthase I/II/III large subunit: ilvB_1 (BV455_01370), ilvB_2 (BV455_02682), ilvB_3 (BV455_03338); acetolactate synthase I/III small subunit: ilvH (BV455_02683).
Step 2: (S)-2-Acetolactate <=> 3-Hydroxy-3-methyl-2-oxobutanoic acid (R05071, EC 1.1.1.86). Catalysed by ketol-acid reductoisomerase: ilvC (BV455_02684).
Step 3: 3-Hydroxy-3-methyl-2-oxobutanoic acid <=> (R)-2,3-Dihydroxy-3-methylbutanoate. (R)-2,3-Dihydroxy-3-methylbutanoate + NADP+ <=> 3-Hydroxy-3-methyl-2-oxobutanoic acid + NADPH + H+ (R04440, EC 1.1.1.86). Catalysed by ketol-acid reductoisomerase: ilvC.
Alternative to steps 2-3: (S)-2-Acetolactate => (R)-2,3-Dihydroxy-3-methylbutanoate. (R)-2,3-Dihydroxy-3-methylbutanoate + NADP+ <=> (S)-2-Acetolactate + NADPH + H+ (R04439, EC 1.1.1.86). Catalysed by ketol-acid reductoisomerase: ilvC.
Step 4: (R)-2,3-Dihydroxy-3-methylbutanoate <=> 3-Methyl-2-oxobutanoic acid. (R)-2,3-Dihydroxy-3-methylbutanoate <=> 3-Methyl-2-oxobutanoic acid + H2O (R04441, EC 4.2.1.9). Catalysed by dihydroxy-acid dehydratase: ilvD_1 (BV455_03357), ilvD_2 (BV455_03523).
Step 5: 3-Methyl-2-oxobutanoic acid <=> L-Valine. L-Valine + 2-Oxoglutarate <=> 3-Methyl-2-oxobutanoic acid + L-Glutamate (R01214, EC 2.6.1.42). Catalysed by branched-chain amino acid aminotransferase: ilvE (BV455_02680).
Step 6: New starting compound: 2-Oxobutanoate <=> (S)-2-Aceto-2-hydroxybutanoate. Pyruvate + 2-Oxobutanoate <=> (S)-2-Aceto-2-hydroxybutanoate + CO2 (R08648, EC 2.2.1.6). Catalysed by acetolactate synthase I/II/III large subunit: ilvB_1, ilvB_2, ilvB_3; acetolactate synthase I/III small subunit: ilvH.
Step 7: (S)-2-Aceto-2-hydroxybutanoate <=> (R)-3-Hydroxy-3-methyl-2-oxopentanoate (R05069, EC 1.1.1.86). Catalysed by ketol-acid reductoisomerase: ilvC.
Step 8: (R)-3-Hydroxy-3-methyl-2-oxopentanoate <=> (R)-2,3-Dihydroxy-3-methylpentanoate. (R)-2,3-Dihydroxy-3-methylpentanoate + NADP+ <=> (R)-3-Hydroxy-3-methyl-2-oxopentanoate + NADPH + H+ (R05068, EC 1.1.1.86). Catalysed by ketol-acid reductoisomerase: ilvC.
Step 9: (R)-2,3-Dihydroxy-3-methylpentanoate <=> (S)-3-Methyl-2-oxopentanoic acid. (R)-2,3-Dihydroxy-3-methylpentanoate <=> (S)-3-Methyl-2-oxopentanoic acid + H2O (R05070, EC 4.2.1.9). Catalysed by dihydroxy-acid dehydratase: ilvD_1, ilvD_2.
Step 10: (S)-3-Methyl-2-oxopentanoic acid <=> L-Isoleucine. L-Isoleucine + 2-Oxoglutarate <=> (S)-3-Methyl-2-oxopentanoic acid + L-Glutamate (R02199, EC 2.6.1.42). Catalysed by branched-chain amino acid aminotransferase: ilvE.

Histidine biosynthesis, PRPP => histidine (module M00026, complete in this genome):
Step 1: 5-Phospho-alpha-D-ribose 1-diphosphate <=> 1-(5-Phospho-D-ribosyl)-ATP. 1-(5-Phospho-D-ribosyl)-ATP + Diphosphate <=> ATP + 5-Phospho-alpha-D-ribose 1-diphosphate (R01071, EC 2.4.2.17). Catalysed by ATP phosphoribosyltransferase: hisG (BV455_02214); ATP phosphoribosyltransferase regulatory subunit: hisZ (BV455_02213).
Step 2: 1-(5-Phospho-D-ribosyl)-ATP <=> Phosphoribosyl-AMP. 1-(5-Phospho-D-ribosyl)-ATP + H2O <=> Phosphoribosyl-AMP + Diphosphate (R04035, EC 3.6.1.31). Catalysed by phosphoribosyl-AMP cyclohydrolase / phosphoribosyl-ATP pyrophosphohydrolase: hisE (BV455_02220).
Step 3: Phosphoribosyl-AMP <=> 5-(5-Phospho-D-ribosylaminoformimino)-1-(5-phosphoribosyl)-imidazole-4-carboxamide. Phosphoribosyl-AMP + H2O <=> 5-(5-Phospho-D-ribosylaminoformimino)-1-(5-phosphoribosyl)-imidazole-4-carboxamide (R04037, EC 3.5.4.19). Catalysed by phosphoribosyl-AMP cyclohydrolase / phosphoribosyl-ATP pyrophosphohydrolase: hisE.
Step 4: 5-(5-Phospho-D-ribosylaminoformimino)-1-(5-phosphoribosyl)-imidazole-4-carboxamide <=> N-(5'-Phospho-D-1'-ribulosylformimino)-5-amino-1-(5''-phospho-D-ribosyl)-4-imidazolecarboxamide (R04640, EC 5.3.1.16). Catalysed by phosphoribosylformimino-5-aminoimidazole carboxamide ribotide isomerase: hisA (BV455_02218).
Step 5: N-(5'-Phospho-D-1'-ribulosylformimino)-5-amino-1-(5''-phospho-D-ribosyl)-4-imidazolecarboxamide <=> D-erythro-1-(Imidazol-4-yl)glycerol 3-phosphate. N-(5'-Phospho-D-1'-ribulosylformimino)-5-amino-1-(5''-phospho-D-ribosyl)-4-imidazolecarboxamide + L-Glutamine <=> D-erythro-1-(Imidazol-4-yl)glycerol 3-phosphate + 1-(5'-Phosphoribosyl)-5-amino-4-imidazolecarboxamide + L-Glutamate (R04558, EC 4.3.2.10). Catalysed by imidazole glycerol-phosphate synthase subunit HisF: hisF (BV455_02219); imidazole glycerol-phosphate synthase subunit HisH: hisH1 (BV455_02217).
Step 6: D-erythro-1-(Imidazol-4-yl)glycerol 3-phosphate <=> 3-(Imidazol-4-yl)-2-oxopropyl phosphate. D-erythro-1-(Imidazol-4-yl)glycerol 3-phosphate <=> 3-(Imidazol-4-yl)-2-oxopropyl phosphate + H2O (R03457, EC 4.2.1.19). Catalysed by imidazoleglycerol-phosphate dehydratase: hisB (BV455_02216).
Step 7: 3-(Imidazol-4-yl)-2-oxopropyl phosphate <=> L-Histidinol phosphate. L-Histidinol phosphate + 2-Oxoglutarate <=> 3-(Imidazol-4-yl)-2-oxopropyl phosphate + L-Glutamate (R03243, EC 2.6.1.9). Catalysed by histidinol-phosphate aminotransferase: hisC (BV455_03214).
Step 8: L-Histidinol phosphate <=> L-Histidinol. L-Histidinol phosphate + H2O <=> L-Histidinol + Orthophosphate (R03013, EC 3.1.3.15). Catalysed by histidinol-phosphatase (PHP family): hisK_1 (BV455_02536), hisK_2 (BV455_03157).
Step 9: L-Histidinol <=> L-Histidinal. L-Histidinol + NAD+ <=> L-Histidinal + NADH + H+ (R03012, EC 1.1.1.23). Catalysed by histidinol dehydrogenase: hisD (BV455_02215).
Step 10: L-Histidinal <=> L-Histidine. L-Histidinal + H2O + NAD+ <=> L-Histidine + NADH + H+ (R01163, EC 1.1.1.23). Catalysed by histidinol dehydrogenase: hisD.

Riboflavin biosynthesis, plants and bacteria, GTP => riboflavin/FMN/FAD (module M00125, complete in this genome):
Step 1: GTP <=> 2,5-Diamino-6-(5-phospho-D-ribosylamino)pyrimidin-4(3H)-one. GTP + 4 H2O <=> Formate + 2,5-Diamino-6-(5-phospho-D-ribosylamino)pyrimidin-4(3H)-one + 2 Orthophosphate (R00425, EC 3.5.4.25). Catalysed by 3,4-dihydroxy 2-butanone 4-phosphate synthase / GTP cyclohydrolase II: ribBA (BV455_03112).
Step 2: 2,5-Diamino-6-(5-phospho-D-ribosylamino)pyrimidin-4(3H)-one <=> 5-Amino-6-(5'-phosphoribosylamino)uracil. 2,5-Diamino-6-(5-phospho-D-ribosylamino)pyrimidin-4(3H)-one + H2O <=> 5-Amino-6-(5'-phosphoribosylamino)uracil + Ammonia (R03459, EC 3.5.4.26). Catalysed by diaminohydroxyphosphoribosylaminopyrimidine deaminase / 5-amino-6-(5-phosphoribosylamino)uracil reductase: ribD (BV455_03110).
Step 3: 5-Amino-6-(5'-phosphoribosylamino)uracil <=> 5-Amino-6-(5'-phospho-D-ribitylamino)uracil. 5-Amino-6-(5'-phospho-D-ribitylamino)uracil + NADP+ <=> 5-Amino-6-(5'-phosphoribosylamino)uracil + NADPH + H+ (R03458, EC 1.1.1.193). Catalysed by diaminohydroxyphosphoribosylaminopyrimidine deaminase / 5-amino-6-(5-phosphoribosylamino)uracil reductase: ribD.
Step 4: 5-Amino-6-(5'-phospho-D-ribitylamino)uracil <=> 5-Amino-6-(1-D-ribitylamino)uracil. 5-Amino-6-(5'-phospho-D-ribitylamino)uracil + H2O <=> 5-Amino-6-(1-D-ribitylamino)uracil + Orthophosphate (R07280, EC 3.1.3.104). Catalysed by 5-amino-6-(5-phospho-D-ribitylamino)uracil phosphatase: yidA (BV455_01036).
Step 5: New starting compound: D-Ribulose 5-phosphate <=> L-3,4-Dihydroxybutan-2-one 4-phosphate. D-Ribulose 5-phosphate <=> L-3,4-Dihydroxybutan-2-one 4-phosphate + Formate (R07281, EC 4.1.99.12). Catalysed by 3,4-dihydroxy 2-butanone 4-phosphate synthase / GTP cyclohydrolase II: ribBA.
Step 6: 5-Amino-6-(1-D-ribitylamino)uracil + L-3,4-Dihydroxybutan-2-one 4-phosphate <=> 6,7-Dimethyl-8-(D-ribityl)lumazine. 5-Amino-6-(1-D-ribitylamino)uracil + L-3,4-Dihydroxybutan-2-one 4-phosphate <=> 6,7-Dimethyl-8-(D-ribityl)lumazine + 2 H2O + Orthophosphate (R04457, EC 2.5.1.78). Catalysed by 6,7-dimethyl-8-ribityllumazine synthase: ribH (BV455_03113).
Step 7: 6,7-Dimethyl-8-(D-ribityl)lumazine <=> Riboflavin. 2 6,7-Dimethyl-8-(D-ribityl)lumazine <=> Riboflavin + 5-Amino-6-(1-D-ribitylamino)uracil (R00066, EC 2.5.1.9). Catalysed by riboflavin synthase: ribE (BV455_03111).
Step 8: Riboflavin <=> FMN. ATP + Riboflavin <=> ADP + FMN (R00549, EC 2.7.1.26). Catalysed by riboflavin kinase / FMN adenylyltransferase: ribF_1 (BV455_00233), ribF_2 (BV455_00606).
Step 9: FMN <=> FAD. ATP + FMN <=> Diphosphate + FAD (R00161, EC 2.7.7.2). Catalysed by riboflavin kinase / FMN adenylyltransferase: ribF_1, ribF_2.

Menaquinone biosynthesis, chorismate (+ polyprenyl-PP) => menaquinol (module M00116, complete in this genome):
Step 1: Chorismate <=> Isochorismate (R01717, EC 5.4.4.2). Catalysed by menaquinone-specific isochorismate synthase: pchA (BV455_02461).
Step 2: Isochorismate <=> 2-Succinyl-5-enolpyruvyl-6-hydroxy-3-cyclohexene-1-carboxylate. Isochorismate + 2-Oxoglutarate <=> 2-Succinyl-5-enolpyruvyl-6-hydroxy-3-cyclohexene-1-carboxylate + CO2 (R08165, EC 2.2.1.9). Catalysed by 2-succinyl-5-enolpyruvyl-6-hydroxy-3-cyclohexene-1-carboxylate synthase: menD (BV455_02462).
Step 3: 2-Succinyl-5-enolpyruvyl-6-hydroxy-3-cyclohexene-1-carboxylate <=> (1R,6R)-6-Hydroxy-2-succinylcyclohexa-2,4-diene-1-carboxylate. 2-Succinyl-5-enolpyruvyl-6-hydroxy-3-cyclohexene-1-carboxylate <=> (1R,6R)-6-Hydroxy-2-succinylcyclohexa-2,4-diene-1-carboxylate + Pyruvate (R08166, EC 4.2.99.20). Catalysed by 2-succinyl-6-hydroxy-2,4-cyclohexadiene-1-carboxylate synthase: menH (BV455_02463).
Step 4: (1R,6R)-6-Hydroxy-2-succinylcyclohexa-2,4-diene-1-carboxylate <=> 2-Succinylbenzoate. 2-Succinylbenzoate + H2O <=> (1R,6R)-6-Hydroxy-2-succinylcyclohexa-2,4-diene-1-carboxylate (R04031, EC 4.2.1.113). Catalysed by o-succinylbenzoate synthase: menC (BV455_00931).
Step 5: 2-Succinylbenzoate <=> 2-Succinylbenzoyl-CoA. ATP + 2-Succinylbenzoate + CoA <=> AMP + Diphosphate + 2-Succinylbenzoyl-CoA (R04030, EC 6.2.1.26). Catalysed by o-succinylbenzoate---CoA ligase: BV455_02465.
Step 6: 2-Succinylbenzoyl-CoA <=> 1,4-Dihydroxy-2-naphthoyl-CoA. 2-Succinylbenzoyl-CoA <=> 1,4-Dihydroxy-2-naphthoyl-CoA + H2O (R07263, EC 4.1.3.36). Catalysed by naphthoate synthase: menB (BV455_02464).
Step 7: 1,4-Dihydroxy-2-naphthoyl-CoA <=> 1,4-Dihydroxy-2-naphthoate. 1,4-Dihydroxy-2-naphthoyl-CoA + H2O <=> 1,4-Dihydroxy-2-naphthoate + CoA (R07262, EC 3.1.2.28). Catalysed by 1,4-dihydroxy-2-naphthoyl-CoA hydrolase: BV455_00158.
Step 8: 1,4-Dihydroxy-2-naphthoate + all-trans-Polyprenyl diphosphate <=> Demethylmenaquinol. all-trans-Polyprenyl diphosphate + 1,4-Dihydroxy-2-naphthoate <=> Demethylmenaquinol + Diphosphate + CO2 (R10757, EC 2.5.1.74). Catalysed by 1,4-dihydroxy-2-naphthoate polyprenyltransferase: menA_1 (BV455_01876), menA_2 (BV455_02459).
Step 9: Demethylmenaquinol <=> Menaquinol. Demethylmenaquinol + S-Adenosyl-L-methionine <=> Menaquinol + S-Adenosyl-L-homocysteine (R09736, EC 2.1.1.163). Catalysed by demethylmenaquinone methyltransferase / 2-methoxy-6-polyprenyl-1,4-benzoquinol methylase: ubiE_1 (BV455_03201).

C5 isoprenoid biosynthesis, non-mevalonate pathway (module M00096, complete in this genome):
Step 1: D-Glyceraldehyde 3-phosphate + Pyruvate <=> 1-Deoxy-D-xylulose 5-phosphate. Pyruvate + D-Glyceraldehyde 3-phosphate <=> 1-Deoxy-D-xylulose 5-phosphate + CO2 (R05636, EC 2.2.1.7). Catalysed by 1-deoxy-D-xylulose-5-phosphate synthase: dxs (BV455_03032).
Step 2: 1-Deoxy-D-xylulose 5-phosphate <=> 2-C-Methyl-D-erythritol 4-phosphate. 2-C-Methyl-D-erythritol 4-phosphate + NADP+ <=> 1-Deoxy-D-xylulose 5-phosphate + NADPH + H+ (R05688, EC 1.1.1.267). Catalysed by 1-deoxy-D-xylulose-5-phosphate reductoisomerase: dxr (BV455_00618).
Step 3: 2-C-Methyl-D-erythritol 4-phosphate <=> 4-(Cytidine 5'-diphospho)-2-C-methyl-D-erythritol. 2-C-Methyl-D-erythritol 4-phosphate + CTP <=> 4-(Cytidine 5'-diphospho)-2-C-methyl-D-erythritol + Diphosphate (R05633, EC 2.7.7.60). Catalysed by 2-C-methyl-D-erythritol 4-phosphate cytidylyltransferase: ispD (BV455_01677).
Step 4: 4-(Cytidine 5'-diphospho)-2-C-methyl-D-erythritol <=> 2-Phospho-4-(cytidine 5'-diphospho)-2-C-methyl-D-erythritol. 4-(Cytidine 5'-diphospho)-2-C-methyl-D-erythritol + ATP <=> 2-Phospho-4-(cytidine 5'-diphospho)-2-C-methyl-D-erythritol + ADP (R05634, EC 2.7.1.148). Catalysed by 4-diphosphocytidyl-2-C-methyl-D-erythritol kinase: ispE (BV455_01733).
Step 5: 2-Phospho-4-(cytidine 5'-diphospho)-2-C-methyl-D-erythritol <=> 2-C-Methyl-D-erythritol 2,4-cyclodiphosphate. 2-Phospho-4-(cytidine 5'-diphospho)-2-C-methyl-D-erythritol <=> 2-C-Methyl-D-erythritol 2,4-cyclodiphosphate + CMP (R05637, EC 4.6.1.12). Catalysed by 2-C-methyl-D-erythritol 2,4-cyclodiphosphate synthase: ispF (BV455_01676).
Step 6: 2-C-Methyl-D-erythritol 2,4-cyclodiphosphate <=> 1-Hydroxy-2-methyl-2-butenyl 4-diphosphate. 2-C-Methyl-D-erythritol 2,4-cyclodiphosphate + 2 Reduced ferredoxin <=> 1-Hydroxy-2-methyl-2-butenyl 4-diphosphate + H2O + 2 Oxidized ferredoxin (R08689, EC 1.17.7.1). Catalysed by (E)-4-hydroxy-3-methylbut-2-enyl-diphosphate synthase: ispG (BV455_02874). Alternatively: 1-Hydroxy-2-methyl-2-butenyl 4-diphosphate + H2O + Oxidized flavodoxin <=> 2-C-Methyl-D-erythritol 2,4-cyclodiphosphate + Reduced flavodoxin (R10859, EC 1.17.7.3). Catalysed by (E)-4-hydroxy-3-methylbut-2-enyl-diphosphate synthase: ispG.
Step 7: 1-Hydroxy-2-methyl-2-butenyl 4-diphosphate <=> Isopentenyl diphosphate. 1-Hydroxy-2-methyl-2-butenyl 4-diphosphate + 2 Reduced ferredoxin + 2 H+ <=> Isopentenyl diphosphate + 2 Oxidized ferredoxin + H2O (R05884, EC 1.17.7.4). Catalysed by 4-hydroxy-3-methylbut-2-en-1-yl diphosphate reductase: ispH (BV455_02863).
Step 8: Isopentenyl diphosphate <=> Dimethylallyl diphosphate (R01123, EC 5.3.3.2). Catalysed by isopentenyl-diphosphate Delta-isomerase: fni (BV455_03184).

Lysine biosynthesis, DAP aminotransferase pathway, aspartate => lysine (module M00527, complete in this genome):
Step 1: L-Aspartate <=> 4-Phospho-L-aspartate. ATP + L-Aspartate <=> ADP + 4-Phospho-L-aspartate (R00480, EC 2.7.2.4). Catalysed by aspartate kinase: lysC_1 (BV455_00597), yclM (BV455_02079), lysC_2 (BV455_02667).
Step 2: 4-Phospho-L-aspartate <=> L-Aspartate 4-semialdehyde. L-Aspartate 4-semialdehyde + Orthophosphate + NADP+ <=> 4-Phospho-L-aspartate + NADPH + H+ (R02291, EC 1.2.1.11). Catalysed by aspartate-semialdehyde dehydrogenase: asd (BV455_00598).
Step 3: L-Aspartate 4-semialdehyde <=> (2S,4S)-4-Hydroxy-2,3,4,5-tetrahydrodipicolinate. L-Aspartate 4-semialdehyde + Pyruvate <=> (2S,4S)-4-Hydroxy-2,3,4,5-tetrahydrodipicolinate + H2O (R10147, EC 4.3.3.7). Catalysed by 4-hydroxy-tetrahydrodipicolinate synthase: dapA_1 (BV455_00596), dapA_2 (BV455_02283).
Step 4: (2S,4S)-4-Hydroxy-2,3,4,5-tetrahydrodipicolinate <=> 2,3,4,5-Tetrahydrodipicolinate. 2,3,4,5-Tetrahydrodipicolinate + NAD+ + H2O <=> (2S,4S)-4-Hydroxy-2,3,4,5-tetrahydrodipicolinate + NADH + H+ (R04198, EC 1.17.1.8). Catalysed by 4-hydroxy-tetrahydrodipicolinate reductase: dapB (BV455_03229). Alternatively: 2,3,4,5-Tetrahydrodipicolinate + NADP+ + H2O <=> (2S,4S)-4-Hydroxy-2,3,4,5-tetrahydrodipicolinate + NADPH + H+ (R04199, EC 1.17.1.8). Catalysed by 4-hydroxy-tetrahydrodipicolinate reductase: dapB.
Step 5: 2,3,4,5-Tetrahydrodipicolinate <=> LL-2,6-Diaminoheptanedioate. LL-2,6-Diaminoheptanedioate + 2-Oxoglutarate <=> 2,3,4,5-Tetrahydrodipicolinate + L-Glutamate + H2O (R07613, EC 2.6.1.83). Catalysed by LL-diaminopimelate aminotransferase: dapL_2 (BV455_01371), dapL_3 (BV455_03734).
Step 6: LL-2,6-Diaminoheptanedioate <=> meso-2,6-Diaminoheptanedioate (R02735, EC 5.1.1.7). Catalysed by diaminopimelate epimerase: dapF (BV455_02357).
Step 7: meso-2,6-Diaminoheptanedioate <=> L-Lysine. meso-2,6-Diaminoheptanedioate <=> L-Lysine + CO2 (R00451, EC 4.1.1.20). Catalysed by diaminopimelate decarboxylase: lysA (BV455_03107).

Siroheme biosynthesis, glutamyl-tRNA => siroheme (module M00846, complete in this genome):
Step 1: L-Glutamyl-tRNA(Glu) <=> (S)-4-Amino-5-oxopentanoate. L-Glutamyl-tRNA(Glu) + NADPH + H+ <=> (S)-4-Amino-5-oxopentanoate + tRNA(Glu) + NADP+ (R04109, EC 1.2.1.70). Catalysed by glutamyl-tRNA reductase: hemA (BV455_02696).
Step 2: (S)-4-Amino-5-oxopentanoate <=> 5-Aminolevulinate. 5-Aminolevulinate <=> (S)-4-Amino-5-oxopentanoate (R02272, EC 5.4.3.8). Catalysed by glutamate-1-semialdehyde 2,1-aminomutase: hemL1 (BV455_01264), hemL (BV455_02701).
Step 3: 5-Aminolevulinate <=> Porphobilinogen. 2 5-Aminolevulinate <=> Porphobilinogen + 2 H2O (R00036, EC 4.2.1.24). Catalysed by porphobilinogen synthase: hemB (BV455_02700).
Step 4: Porphobilinogen <=> Hydroxymethylbilane. 4 Porphobilinogen + H2O <=> Hydroxymethylbilane + 4 Ammonia (R00084, EC 2.5.1.61). Catalysed by hydroxymethylbilane synthase: hemC (BV455_02698).
Step 5: Hydroxymethylbilane <=> Uroporphyrinogen III. Hydroxymethylbilane <=> Uroporphyrinogen III + H2O (R03165, EC 4.2.1.75). Catalysed by uroporphyrinogen-III synthase: BV455_02699, BV455_03679.
Step 6: Uroporphyrinogen III <=> Precorrin 2. 2 S-Adenosyl-L-methionine + Uroporphyrinogen III <=> 2 S-Adenosyl-L-homocysteine + Precorrin 2 (R03194, EC 2.1.1.107). Catalysed by uroporphyrin-III C-methyltransferase: sumT_1 (BV455_01331), sumT_2 (BV455_03639), nasF (BV455_03719).
Step 7: Precorrin 2 <=> Sirohydrochlorin. Precorrin 2 + NAD+ <=> Sirohydrochlorin + NADH + H+ (R03947, EC 1.3.1.76). Catalysed by precorrin-2 dehydrogenase: sirC (BV455_01338).
Step 8: Sirohydrochlorin <=> Siroheme. Siroheme + 2 H+ <=> Fe2+ + Sirohydrochlorin (R02864, EC 4.99.1.4). Catalysed by sirohydrochlorin ferrochelatase: sirB (BV455_01332).

Shikimate pathway, phosphoenolpyruvate + erythrose-4P => chorismate (module M00022, complete in this genome):
Step 1: Phosphoenolpyruvate + D-Erythrose 4-phosphate <=> 2-Dehydro-3-deoxy-D-arabino-heptonate 7-phosphate. Phosphoenolpyruvate + D-Erythrose 4-phosphate + H2O <=> 2-Dehydro-3-deoxy-D-arabino-heptonate 7-phosphate + Orthophosphate (R01826, EC 2.5.1.54). Catalysed by 3-deoxy-7-phosphoheptulonate synthase / chorismate mutase: aroF_1 (BV455_02525).
Step 2: 2-Dehydro-3-deoxy-D-arabino-heptonate 7-phosphate <=> 3-Dehydroquinate. 2-Dehydro-3-deoxy-D-arabino-heptonate 7-phosphate <=> 3-Dehydroquinate + Orthophosphate (R03083, EC 4.2.3.4). Catalysed by 3-dehydroquinate synthase: aroB (BV455_03206).
Step 3: 3-Dehydroquinate <=> 3-Dehydroshikimate. 3-Dehydroquinate <=> 3-Dehydroshikimate + H2O (R03084, EC 4.2.1.10). Catalysed by 3-dehydroquinate dehydratase I: aroD (BV455_03345).
Step 4: 3-Dehydroshikimate <=> Shikimate. Shikimate + NADP+ <=> 3-Dehydroshikimate + NADPH + H+ (R02413, EC 1.1.1.25). Catalysed by shikimate dehydrogenase: aroE (BV455_02815).
Step 5: Shikimate <=> Shikimate 3-phosphate. ATP + Shikimate <=> ADP + Shikimate 3-phosphate (R02412, EC 2.7.1.71). Catalysed by shikimate kinase: aroK (BV455_03348).
Step 6: Shikimate 3-phosphate <=> 5-O-(1-Carboxyvinyl)-3-phosphoshikimate. Phosphoenolpyruvate + Shikimate 3-phosphate <=> Orthophosphate + 5-O-(1-Carboxyvinyl)-3-phosphoshikimate (R03460, EC 2.5.1.19). Catalysed by 3-phosphoshikimate 1-carboxyvinyltransferase: aroA1 (BV455_03217).
Step 7: 5-O-(1-Carboxyvinyl)-3-phosphoshikimate <=> Chorismate. 5-O-(1-Carboxyvinyl)-3-phosphoshikimate <=> Chorismate + Orthophosphate (R01714, EC 4.2.3.5). Catalysed by chorismate synthase: aroF_2 (BV455_03205).

Staphyloferrin B biosynthesis, L-serine => staphyloferrin B (module M00875, complete in this genome):
Step 1: L-Serine <=> O-Phospho-L-serine. ATP + L-Serine <=> ADP + O-Phospho-L-serine (R12344, EC 2.7.1.225). Catalysed by L-serine kinase (ATP) / ParB family transcriptional regulator, heme-responsive regulator: BV455_03916.
Step 2: O-Phospho-L-serine <=> N-[(2S)-2-Amino-2-carboxyethyl]-L-glutamate. O-Phospho-L-serine + L-Glutamate <=> N-[(2S)-2-Amino-2-carboxyethyl]-L-glutamate + Orthophosphate (R11705, EC 2.5.1.140). Catalysed by N-(2-amino-2-carboxyethyl)-L-glutamate synthase: sbnA (BV455_03924).
Step 3: N-[(2S)-2-Amino-2-carboxyethyl]-L-glutamate <=> L-2,3-Diaminopropanoate. N-[(2S)-2-Amino-2-carboxyethyl]-L-glutamate + NAD+ + H2O <=> 2-Oxoglutarate + L-2,3-Diaminopropanoate + NADH + H+ (R11655, EC 1.5.1.51). Catalysed by N-[(2S)-2-amino-2-carboxyethyl]-L-glutamate dehydrogenase: BV455_03923.
Step 4: L-2,3-Diaminopropanoate + Citrate <=> 2-[(L-Alanin-3-ylcarbamoyl)methyl]-2-hydroxybutanedioate. ATP + L-2,3-Diaminopropanoate + Citrate <=> AMP + Diphosphate + 2-[(L-Alanin-3-ylcarbamoyl)methyl]-2-hydroxybutanedioate (R12308, EC 6.3.2.54). Catalysed by L-2,3-diaminopropanoate---citrate ligase: iucA (BV455_03920).
Step 5: 2-[(L-Alanin-3-ylcarbamoyl)methyl]-2-hydroxybutanedioate <=> 2-[(2-Aminoethylcarbamoyl)methyl]-2-hydroxybutanedioate. 2-[(L-Alanin-3-ylcarbamoyl)methyl]-2-hydroxybutanedioate <=> 2-[(2-Aminoethylcarbamoyl)methyl]-2-hydroxybutanedioate + CO2 (R12309, EC 4.1.1.117). Catalysed by 2-[(L-alanin-3-ylcarbamoyl)methyl]-2-hydroxybutanedioate decarboxylase: btrK (BV455_03917).
Step 6: 2-[(2-Aminoethylcarbamoyl)methyl]-2-hydroxybutanedioate <=> 2-[(L-Alanin-3-ylcarbamoyl)methyl]-3-(2-aminoethylcarbamoyl)-2-hydroxypropanoate. ATP + 2-[(2-Aminoethylcarbamoyl)methyl]-2-hydroxybutanedioate + L-2,3-Diaminopropanoate <=> AMP + Diphosphate + 2-[(L-Alanin-3-ylcarbamoyl)methyl]-3-(2-aminoethylcarbamoyl)-2-hydroxypropanoate (R12311, EC 6.3.2.55). Catalysed by 2-[(L-alanin-3-ylcarbamoyl)methyl]-3-(2-aminoethylcarbamoyl)-2-hydroxypropanoate/diaminobutyryl-citryl-ethanolamine synthase: iucC_1 (BV455_03919).
Step 7: 2-[(L-Alanin-3-ylcarbamoyl)methyl]-3-(2-aminoethylcarbamoyl)-2-hydroxypropanoate <=> Staphyloferrin B. ATP + 2-[(L-Alanin-3-ylcarbamoyl)methyl]-3-(2-aminoethylcarbamoyl)-2-hydroxypropanoate + 2-Oxoglutarate <=> AMP + Diphosphate + Staphyloferrin B (R12312, EC 6.3.2.56). Catalysed by staphyloferrin B/achromobactin synthase: iucC_2 (BV455_03922).

Glyoxylate cycle (module M00012, complete in this genome):
Step 1: Acetyl-CoA + Oxaloacetate <=> Citrate. Citrate + CoA <=> Acetyl-CoA + H2O + Oxaloacetate (R00351, EC 2.3.3.1, 2.3.3.5). Catalysed by citrate synthase: citZ (BV455_02595).
Step 2: Citrate <=> cis-Aconitate. Citrate <=> cis-Aconitate + H2O (R01325, EC 4.2.1.3). Catalysed by aconitate hydratase: citB (BV455_00498).
Step 3: cis-Aconitate <=> Isocitrate. Isocitrate <=> cis-Aconitate + H2O (R01900, EC 4.2.1.3). Catalysed by aconitate hydratase: citB.
Step 4: Isocitrate <=> Glyoxylate. Isocitrate <=> Succinate + Glyoxylate (R00479, EC 4.1.3.1). Catalysed by isocitrate/methylisocitrate lyase: aceA (BV455_01079).
Step 5: Acetyl-CoA + Glyoxylate <=> (S)-Malate. (S)-Malate + CoA <=> Acetyl-CoA + H2O + Glyoxylate (R00472, EC 2.3.3.9). Catalysed by malate synthase: glcB (BV455_00191).
Step 6: (S)-Malate <=> Oxaloacetate. (S)-Malate + NAD+ <=> Oxaloacetate + NADH + H+ (R00342, EC 1.1.1.37). Catalysed by malate dehydrogenase: mdh (BV455_02597).

Threonine biosynthesis, aspartate => homoserine => threonine (module M00018, complete in this genome):
Step 1: L-Aspartate <=> 4-Phospho-L-aspartate. Reaction R00480 (lysC_1, yclM, lysC_2), as in step 1 of module M00527.
Step 2: 4-Phospho-L-aspartate <=> L-Aspartate 4-semialdehyde. Reaction R02291 (asd), as in step 2 of module M00527.
Step 3: L-Aspartate 4-semialdehyde <=> L-Homoserine. L-Homoserine + NAD+ <=> L-Aspartate 4-semialdehyde + NADH + H+ (R01773, EC 1.1.1.3). Catalysed by homoserine dehydrogenase: hom (BV455_02350). Alternatively: L-Homoserine + NADP+ <=> L-Aspartate 4-semialdehyde + NADPH + H+ (R01775, EC 1.1.1.3). Catalysed by homoserine dehydrogenase: hom.
Step 4: L-Homoserine <=> O-Phospho-L-homoserine. ATP + L-Homoserine <=> ADP + O-Phospho-L-homoserine (R01771, EC 2.7.1.39). Catalysed by homoserine kinase: thrB_2 (BV455_02352).
Step 5: O-Phospho-L-homoserine <=> L-Threonine. O-Phospho-L-homoserine + H2O <=> L-Threonine + Orthophosphate (R01466, EC 4.2.3.1). Catalysed by threonine synthase: thrC (BV455_02351).

Pantothenate biosynthesis, valine/L-aspartate => pantothenate (module M00119, complete in this genome):
Step 1: L-Valine <=> 3-Methyl-2-oxobutanoic acid. Reaction R01214 (ilvE), as in step 5 of module M00019.
Step 2: 3-Methyl-2-oxobutanoic acid <=> 2-Dehydropantoate. 5,10-Methylenetetrahydrofolate + 3-Methyl-2-oxobutanoic acid + H2O <=> Tetrahydrofolate + 2-Dehydropantoate (R01226, EC 2.1.2.11). Catalysed by 3-methyl-2-oxobutanoate hydroxymethyltransferase: panB (BV455_03235).
Step 3: 2-Dehydropantoate <=> (R)-Pantoate. (R)-Pantoate + NADP+ <=> 2-Dehydropantoate + NADPH + H+ (R02472, EC 1.1.1.169). Catalysed by 2-dehydropantoate 2-reductase: panE_1 (BV455_00756), panE_2 (BV455_01149).
Step 4: New starting compound: L-Aspartate <=> beta-Alanine. L-Aspartate <=> beta-Alanine + CO2 (R00489, EC 4.1.1.11). Catalysed by aspartate 1-decarboxylase: panD (BV455_03237).
Step 5: (R)-Pantoate + beta-Alanine <=> Pantothenate. ATP + (R)-Pantoate + beta-Alanine <=> AMP + Diphosphate + Pantothenate (R02473, EC 6.3.2.1). Catalysed by pantoate--beta-alanine ligase: panC (BV455_03236).

Leucine biosynthesis, 2-oxoisovalerate => 2-oxoisocaproate (module M00432, complete in this genome):
Step 1: 3-Methyl-2-oxobutanoic acid + Acetyl-CoA <=> alpha-Isopropylmalate. alpha-Isopropylmalate + CoA <=> Acetyl-CoA + 3-Methyl-2-oxobutanoic acid + H2O (R01213, EC 2.3.3.13). Catalysed by 2-isopropylmalate synthase: leuA (BV455_02685).
Step 2: alpha-Isopropylmalate <=> (2R,3S)-3-Isopropylmalate. alpha-Isopropylmalate <=> 2-Isopropylmaleate + H2O (R03968, EC 4.2.1.33). Catalysed by 3-isopropylmalate/(R)-2-methylmalate dehydratase large subunit: leuC (BV455_02687); 3-isopropylmalate/(R)-2-methylmalate dehydratase small subunit: leuD1 (BV455_02688). Then: (2R,3S)-3-Isopropylmalate <=> 2-Isopropylmaleate + H2O (R04001, EC 4.2.1.33). Catalysed by 3-isopropylmalate/(R)-2-methylmalate dehydratase large subunit: leuC; 3-isopropylmalate/(R)-2-methylmalate dehydratase small subunit: leuD1.
Step 3: (2R,3S)-3-Isopropylmalate => 4-Methyl-2-oxopentanoate. (2R,3S)-3-Isopropylmalate + NAD+ <=> (2S)-2-Isopropyl-3-oxosuccinate + NADH + H+ (R04426, EC 1.1.1.85). Catalysed by 3-isopropylmalate dehydrogenase: leuB (BV455_02686). Then: 4-Methyl-2-oxopentanoate + CO2 <=> (2S)-2-Isopropyl-3-oxosuccinate (R01652). Non-enzymatic.

C10-C20 isoprenoid biosynthesis, bacteria (module M00364, complete in this genome):
Step 1: Dimethylallyl diphosphate + Isopentenyl diphosphate <=> Geranyl diphosphate. Dimethylallyl diphosphate + Isopentenyl diphosphate <=> Diphosphate + Geranyl diphosphate (R01658, EC 2.5.1.1). Catalysed by geranylgeranyl diphosphate synthase, type II: BV455_03031.
Step 2: Geranyl diphosphate + Isopentenyl diphosphate <=> trans,trans-Farnesyl diphosphate. Geranyl diphosphate + Isopentenyl diphosphate <=> Diphosphate + trans,trans-Farnesyl diphosphate (R02003, EC 2.5.1.10). Catalysed by geranylgeranyl diphosphate synthase, type II: BV455_03031.
